One subsystem of blankName (saracardoso/Metabolic_Models), a genome-scale metabolic model of Homo sapiens: 17 reactions and 14 genes.

reaction | equation | compartment | EC | gene rule | PMID
MAR03240 | (13Z)-eicosenoyl-CoA + FAD → FADH2 + trans,cis-2,13-eicosadienoyl-CoA | mitochondria | 1.3.8.7, 1.3.8.8, 1.3.8.9, 1.3.99.- | ACADVL or ACADL or ACADM or ACAD9 | -
MAR03241 | H2O + trans,cis-2,13-eicosadienoyl-CoA → 3(S)-hydroxy-13-cis-eicosenoyl-CoA | mitochondria | 4.2.1.17 | HADHA and EHHADH and ECHS1 | -
MAR03242 | 3(S)-hydroxy-13-cis-eicosenoyl-CoA + NAD+ → 3-oxo-13-cis-eicosenoyl-CoA + H+ + NADH | mitochondria | 1.1.1.35, 1.1.1.211 | HSD17B10 and HADHA and HADH | -
MAR03243 | 3-oxo-13-cis-eicosenoyl-CoA + CoA → acetyl-CoA + cis-vaccenoyl-CoA | mitochondria | 2.3.1.16, 1.1.1.211 | HADHA and HADHB and ACAA2 | -
MAR03244 | cis-vaccenoyl-CoA + FAD → FADH2 + trans,cis-octadeca-2,11-dienoyl-CoA | mitochondria | 1.3.8.7, 1.3.8.8, 1.3.8.9, 1.3.99.- | ACADVL or ACADL or ACADM or ACAD9 | -
MAR03245 | H2O + trans,cis-octadeca-2,11-dienoyl-CoA → (S)-3-hydroxy-11-cis-octadecenoyl-CoA | mitochondria | 4.2.1.17 | HADHA and EHHADH and ECHS1 | -
MAR03246 | (S)-3-hydroxy-11-cis-octadecenoyl-CoA + NAD+ → 3-oxo-11-cis-octadecenoyl-CoA + H+ + NADH | mitochondria | 1.1.1.35, 1.1.1.211 | HSD17B10 and HADHA and HADH | -
MAR03247 | 3-oxo-11-cis-octadecenoyl-CoA + CoA → acetyl-CoA + palmitoleoyl-CoA | mitochondria | 2.3.1.16, 1.1.1.211 | HADHA and HADHB and ACAA2 | -
MAR03250 | FAD + palmitoleoyl-CoA → FADH2 + trans,cis-hexadeca-2,9-dienoyl-CoA | mitochondria | 1.3.8.7, 1.3.8.8, 1.3.8.9, 1.3.99.- | ACADVL or ACADL or ACADM or ACAD9 | 1047780, 8973539, 11135616
MAR03252 | H2O + trans,cis-hexadeca-2,9-dienoyl-CoA → (S)-3-hydroxypalmitoleoyl-CoA | mitochondria | 4.2.1.17 | HADHA and EHHADH and ECHS1 | 9920399, 10407780, 9568246, 7923814
MAR03254 | (S)-3-hydroxypalmitoleoyl-CoA + NAD+ → 3-oxopalmitoleoyl-CoA + H+ + NADH | mitochondria | 1.1.1.35, 1.1.1.211 | HSD17B10 and HADHA and HADH | 7923814, 8319713, 11427448, 9920399
MAR03256 | 3-oxopalmitoleoyl-CoA + CoA → (7Z)-tetradecenoyl-CoA + acetyl-CoA | mitochondria | 2.3.1.16, 1.1.1.211 | HADHA and HADHB and ACAA2 | 7923814, 9920399, 9568246
MAR03258 | (7Z)-tetradecenoyl-CoA + FAD → FADH2 + trans,cis-myristo-2,7-dienoyl-CoA | mitochondria | 1.3.8.7, 1.3.8.8, 1.3.8.9, 1.3.99.- | ACADVL or ACADL or ACADM or ACAD9 | 1047780, 8973539, 11135616
MAR03260 | H2O + trans,cis-myristo-2,7-dienoyl-CoA → cis-(3S)-hydroxytetradec-7-enoyl-CoA | mitochondria | 4.2.1.17 | HADHA and EHHADH and ECHS1 | 9568246, 7923814, 9920399, 10407780
MAR03262 | cis-(3S)-hydroxytetradec-7-enoyl-CoA + NAD+ → 3-oxomyrist-7-enoyl-CoA + H+ + NADH | mitochondria | 1.1.1.35, 1.1.1.211 | HSD17B10 and HADHA and HADH | 8319713, 11427448, 9920399, 7923814
MAR03264 | 3-oxomyrist-7-enoyl-CoA + CoA → (5Z)-dodecenoyl-CoA + acetyl-CoA | mitochondria | 2.3.1.16, 1.1.1.211 | HADHA and HADHB and ACAA2 | 9920399, 9568246, 7923814
MAR03272 | (2E)-dodecenoyl-CoA ⇌ (5Z)-dodecenoyl-CoA | mitochondria | 5.3.3.8, 5.3.3.- | ECH1 or ECI1 or ECI2 | 8486162

Subsystem: Beta oxidation of unsaturated fatty acids (n-7) (mitochondrial)